# Cardiolipin Biosynthesis CL(15:0/15:0/16:0/22:1(9Z)) (PW011412)

Organism: Saccharomyces cerevisiae S288C
Source: YMDB

## Proteins
Probable 1-acyl-sn-glycerol-3-phosphate acyltransferase (SLC1, YDL052C, P33333); Glycerol-3-phosphate O-acyltransferase 1 (GPT1, YBL011W, P32784); Glycerol-3-phosphate O-acyltransferase 2 (GPT2, YKR067W, P36148); Lysophospholipid acyltransferase (ALE1, YOR175C, Q08548); CDP-diacylglycerol--glycerol-3-phosphate 3-phosphatidyltransferase (PGS1, YCL004W, P25578); Phosphatidate cytidylyltransferase (CDS1, YBR029C, P38221); Cardiolipin synthase (CRD1, YDL142C, Q07560); Lipase 5 (TGL5, YOR081C, Q12043); Lipase 4 (TGL4, YKR089C, P36165); Phosphatidylglycerophosphatase GEP4, mitochondrial (GEP4, YHR100C, P38812); Taz1p (N1NWI7); Cld1p (N1P9W4); Mitochondrial distribution and morphology protein 35 (MDM35, YKL053C-A, O60200); Mitochondrial distribution and morphology protein 10 (MDM10, YAL010C, P18409); Maintenance of mitochondrial morphology protein 1 (MMM1, YLL006W, P41800); Mitochondrial distribution and morphology protein 34 (MDM34, YGL219C, P53083); Phosphatidate cytidylyltransferase, mitochondrial (TAM41, YGR046W, P53230); Protein UPS1, mitochondrial (UPS1, YLR193C, Q05776); Lysophosphatidic acid:oleoyl-CoA acyltransferase 1 (LOA1, YPR139C, Q06508); Mitochondrial distribution and morphology protein 12 (MDM12, YOL009C, Q92328)

## Metabolites
Coenzyme A; Glycerol 3-phosphate; Pyrophosphate; LPA(16:0/0:0); Cytidine triphosphate; Palmityl-CoA; Dihydroxyacetone phosphate; Cytidine monophosphate; NADPH; NADP; hexadec-2-enoyl-CoA; palmitoyl-CoA; hydron; water; phosphate; PA(16:0/16:1(9Z)); CL(15:0/15:0/16:0/22:1(9Z)); 1-MLCL(0:0/15:0/15:0/16:0); 2-MLCL(15:0/15:0/16:0/0:0); CDP-DG(15:0/15:0); CDP-DG(16:0/22:1(9Z)); PA(15:0/15:0); PGP(15:0/15:0); PG(15:0/15:0); Glycerone phosphate

## Reactions of these enzymes among the pathway's metabolites
1. PA(15:0/15:0) + Hydrogen Ion + Cytidine triphosphate => Pyrophosphate + CDP-DG(15:0/15:0); enzyme: Phosphatidate cytidylyltransferase (CDS1), Phosphatidate cytidylyltransferase, mitochondrial (TAM41)
2. CDP-DG(15:0/15:0) + Glycerol 3-phosphate => PGP(15:0/15:0) + Hydrogen Ion + Cytidine monophosphate; enzyme: CDP-diacylglycerol--glycerol-3-phosphate 3-phosphatidyltransferase (PGS1)
3. PGP(15:0/15:0) + Water => Phosphate + PG(15:0/15:0); enzyme: Phosphatidylglycerophosphatase GEP4, mitochondrial (GEP4)
4. PG(15:0/15:0) + CDP-DG(16:0/22:1(9Z)) => Cytidine monophosphate + Hydrogen Ion + CL(15:0/15:0/16:0/22:1(9Z)); enzyme: Cardiolipin synthase (CRD1)
5. CL(15:0/15:0/16:0/22:1(9Z)) => 1-MLCL(0:0/15:0/15:0/16:0); enzyme: Cld1p (N1P9W4)
6. 2-MLCL(15:0/15:0/16:0/0:0) => CL(15:0/15:0/16:0/22:1(9Z)); enzyme: Taz1p (N1NWI7)